L-proline degradation I in an organism or community that the file does not name
Subsystem of Rectum.out.p_ctg.gfa.seq.fa.len.circular.fa.047 (ParkinsonLab/ChickenGIT_modeling), a genome-scale metabolic model of an organism or community that the file does not name. It holds 6 reactions and 1 gene.

1. L-Glutamate 5-semialdehyde:NAD+ oxidoreductase, EC 1.2.1.88, 1.5.1.12
   H2O + NAD + L-Glutamate5-semialdehyde -> 2 H+ + NADH + L-Glutamate  (cytosol)
   Genes: Rectum_out_p_ctg_gfa_seq_fa_len_circular_1582658_1584088

2. (S)-1-pyrroline-5-carboxylate:NAD+ oxidoreductase, EC 1.2.1.88, 1.5.1.12
   2 H2O + NAD + 1-Pyrroline-5-carboxylate -> H+ + NADH + L-Glutamate  (cytosol)
   Genes: Rectum_out_p_ctg_gfa_seq_fa_len_circular_1582658_1584088

3. (S)-1-pyrroline-5-carboxylate:NADP+ oxidoreductase, EC 1.2.1.88, 1.5.1.12
   2 H2O + NADP + 1-Pyrroline-5-carboxylate -> H+ + L-Glutamate + NADPH  (cytosol)
   Genes: Rectum_out_p_ctg_gfa_seq_fa_len_circular_1582658_1584088

4. L-1-Pyrroline-3-hydroxy-5-carboxylate:NAD+ oxidoreductase, EC 1.2.1.88, 1.5.1.12
   2 H2O + NAD + 3-Hydroxy-L-1-pyrroline-5-carboxylate <-> H+ + NADH + 4-Hydroxy-L-glutamate  (cytosol)
   Genes: Rectum_out_p_ctg_gfa_seq_fa_len_circular_1582658_1584088

5. L-1-Pyrroline-3-hydroxy-5-carboxylate:NADP+ oxidoreductase, EC 1.2.1.88, 1.5.1.12
   2 H2O + NADP + 3-Hydroxy-L-1-pyrroline-5-carboxylate <-> H+ + NADPH + 4-Hydroxy-L-glutamate  (cytosol)
   Genes: Rectum_out_p_ctg_gfa_seq_fa_len_circular_1582658_1584088

6. L-erythro-4-Hydroxyglutamate:NAD+ oxidoreductase, EC 1.2.1.88, 1.5.1.12
   2 H+ + NADH + 4-Hydroxy-L-glutamate <-> H2O + NAD + L-4-Hydroxyglutamatesemialdehyde  (cytosol)
   Genes: Rectum_out_p_ctg_gfa_seq_fa_len_circular_1582658_1584088